Streptomycin biosynthesis in Acidaminococcus intestini RyC-MR95
Subsystem of KBase model GCF_000230275.1, a genome-scale metabolic model of Acidaminococcus intestini RyC-MR95. It holds 4 reactions and 7 genes.
The model file names no subsystems; reactions are grouped by the subsystem or pathway that their identifiers have in BiGG, VMH, KEGG or MetaCyc, so a group may be only a fragment of its pathway.

reaction | equation | compartment | EC | gene rule | PMID
dTTP:alpha-D-glucose-1-phosphate thymidylyltransferase | Glucose-1-phosphate + TTP ⇌ PPi + dTDPglucose | cytosol | 2.7.7.24 | ACIN_RS04770 | -
dTDPglucose 4,6-hydro-lyase | dTDPglucose → H2O + dTDP-4-oxo-6-deoxy-D-glucose | cytosol | 4.2.1.46 | ACIN_RS04775 and ACIN_RS04800 and ACIN_RS04745 and ACIN_RS00355 | -
dTDP-4-dehydro-6-deoxy-D-glucose 3,5-epimerase | dTDP-4-oxo-6-deoxy-D-glucose ⇌ dTDP-4-oxo-L-rhamnose | cytosol | 5.1.3.13 | ACIN_RS04795 | -
dTDP-6-deoxy-L-mannose:NADP+ 4-oxidoreductase | NADP + dTDP-rhamnose ⇌ NADPH + H+ + dTDP-4-oxo-L-rhamnose | cytosol | 1.1.1.133 | ACIN_RS04785 | -

Genes: ACIN_RS04795, ACIN_RS04775, ACIN_RS04800, ACIN_RS04745, ACIN_RS00355, ACIN_RS04770, ACIN_RS04785